Organism: Bos taurus
Category: Metabolic

## Summary
A triglyceride (TG, triacylglycerol, TAG, or triacylglyceride) is an ester derived from glycerol and three fatty acids. Triglycerides are the main constituents of body fat in humans and other animals, as well as vegetable fat. They are also present in the blood to enable the bidirectional transference of adipose fat and blood glucose from the liver, and are a major component of human skin oils (Wikipedia). De novo biosynthesis of triglycerides is also known as the phosphatidic acid pathway, and it is mainly associated with the liver and adipose tissue. All membrane-localized enzymes are coloured dark green in the image. First, dihydroxyacetone phosphate (or glycerone phosphate) from glycolysis is used by the cytosolic enzyme glycerol-3-phosphate dehydrogenase [NAD(+)] to synthesize sn-glycerol 3-phosphate. Second, the mitochondrial outer membrane enzyme glycerol-3-phosphate acyltransferase esterifies an acyl-group to the sn-1 position of sn-glycerol 3-phosphate to form 1-acyl-sn-glycerol 3-phosphate (lysophosphatidic acid or LPA). The next three steps are localized to the endoplasmic reticulum membrane. The enzyme 1-acyl-sn-glycerol-3-phosphate acyltransferase converts LPA into phosphatidic acid (1,2-diacyl-sn-glycerol 3-phosphate) by esterifying an acyl-group to the sn-2 position of the glycerol backbone. Next, magnesium-dependent phosphatidate phosphatase catalyzes the conversion of phosphatidic acid into diacylglycerol. Last, the enzyme diacylglycerol O-acyltransferase synthesizes triacylglycerol from diacylglycerol and a fatty acyl-CoA.

## Proteins
Glycerol-3-phosphate dehydrogenase [NAD(+)], cytoplasmic (GPD1, Q5EA88); Dihydroxyacetone phosphate acyltransferase (GNPAT, A4IF87); Lipin 1 (LPIN1, E1BPE8); Diacylglycerol O-acyltransferase 1 (DGAT1, Q8MK44); 1-acyl-sn-glycerol-3-phosphate acyltransferase alpha (AGPAT1, Q95JH2)

## Metabolites
Coenzyme A; DG(14:1(9Z)/22:0/0:0); Dihydroxyacetone phosphate; Docosanoyl-CoA; Glycerol 3-phosphate; Hydrogen Ion; LPA(14:1(9Z)/0:0); Myristoleoyl-CoA; NAD; NADH; PA(14:1(9Z)/22:0); Phosphate; TG(14:1(9Z)/22:0/24:0); Tetracosanoyl-CoA; Water

## Steps
1. NADH + Dihydroxyacetone phosphate + Hydrogen Ion => NAD + Glycerol 3-phosphate; enzyme: Glycerol-3-phosphate dehydrogenase [NAD(+)], cytoplasmic (GPD1)
2. Myristoleoyl-CoA + Glycerol 3-phosphate => Coenzyme A + LPA(14:1(9Z)/0:0); enzyme: Dihydroxyacetone phosphate acyltransferase (GNPAT)
3. Transport: LPA(14:1(9Z)/0:0) [Mitochondrial Outer Membrane] => LPA(14:1(9Z)/0:0) [Endoplasmic Reticulum Membrane]
4. Docosanoyl-CoA + LPA(14:1(9Z)/0:0) => Coenzyme A + PA(14:1(9Z)/22:0); enzyme: 1-acyl-sn-glycerol-3-phosphate acyltransferase alpha (AGPAT1)
5. Water + PA(14:1(9Z)/22:0) => Phosphate + DG(14:1(9Z)/22:0/0:0); enzyme: Lipin 1 (LPIN1)
6. Tetracosanoyl-CoA + DG(14:1(9Z)/22:0/0:0) => Coenzyme A + TG(14:1(9Z)/22:0/24:0); enzyme: Diacylglycerol O-acyltransferase 1 (DGAT1)

## Linked pathways
Glycolysis via Dihydroxyacetone phosphate

Pathway: De Novo Triacylglycerol Biosynthesis TG(14:1(9Z)/22:0/24:0) (SMP0073455, PW074471)